Balneolota (hariszaf/metabolic_toy_model): Streptomycin biosynthesis
Organism: an organism or community that the file does not name
6 reactions and 18 genes.
The model file names no subsystems; reactions are grouped by the subsystem or pathway that their identifiers have in BiGG, VMH, KEGG or MetaCyc, so a group may be only a fragment of its pathway.

1. dTTP:alpha-D-glucose-1-phosphate thymidylyltransferase (rxn01675_c0), EC 2.7.7.24
   Glucose-1-phosphate + TTP -> PPi + dTDPglucose  (cytosol)
   Genes: ENSB:fDXP7Rw1jDtSA2l or ENSB:hS9nLta1fWsRl2Z

2. dTDPglucose 4,6-hydro-lyase (rxn01997_c0), EC 4.2.1.46
   dTDPglucose -> H2O + dTDP-4-oxo-6-deoxy-D-glucose  (cytosol)
   Genes: ENSB:1TyXfHJlFKp6FSB or ENSB:w6VIeKCiYeP4V28

3. dTDP-4-dehydro-6-deoxy-D-glucose 3,5-epimerase (rxn02000_c0), EC 5.1.3.13
   dTDP-4-oxo-6-deoxy-D-glucose <-> dTDP-4-oxo-L-rhamnose  (cytosol)
   Genes: ENSB:WiDCHg5D2c7F8N7 or ENSB:FOiSqwEeqP5CRFq

4. dTDP-6-deoxy-L-mannose:NADP+ 4-oxidoreductase (rxn02003_c0), EC 1.1.1.133
   NADP + dTDP-rhamnose <-> NADPH + H+ + dTDP-4-oxo-L-rhamnose  (cytosol)
   Genes: ENSB:A_D1dk_Aw75A1R8

5. 1D-myo-Inositol 3-phosphate phosphohydrolase (rxn00883_c0), EC 3.1.3.25
   H2O + Inositol 3-phosphate -> Phosphate + L-Inositol  (cytosol)
   Genes: ENSB:RJ9CYiL-mNztRLV

6. myo-Inositol:NAD+ 2-oxidoreductase (rxn00879_c0), EC 1.1.1.18
   NAD + L-Inositol <-> NADH + H+ + 2-Inosose  (cytosol)
   Genes: ENSB:vjpXFHOn5gRgs6b or ENSB:odCtAHmWluoL4vR or ENSB:L_LM7nZloPd9n9h or ENSB:2OG4VfyJj-6ofdK or ENSB:wYbeY7P2_qrx5oi or ENSB:qrzCp4GfwiAYXx4 or ENSB:eYgSuV9H2RBRx5B or ENSB:FEG_BGGPObrukLs or ENSB:M4iGhds8wKWwYa4 or ENSB:ZBVewrgnl0s5ik_